2-amino-3-carboxymuconate semialdehyde degradation to 2-hydroxypentadienoate in an organism or community that the file does not name
Subsystem of C_acetobutylicum (DriesClose/Validation-PaRMMoSaHN), a genome-scale metabolic model of an organism or community that the file does not name. It holds 3 reactions and 3 genes.

1. 2-Aminomuconate semialdehyde:NAD+ 6-oxidoreductase (rxn02744_c0), EC 1.2.1.32
   H2O + NAD + 2-Aminomuconate semialdehyde <-> 3 H+ + NADH + o-Aminomuconate  (cytosol)
   Genes: BCPNCO_18690

2. 2-aminomuconate aminohydrolase (rxn02743_c0), EC 3.5.99.5
   H2O + H+ + o-Aminomuconate -> NH3 + 4-Oxalocrotonate  (cytosol)
   Genes: BCPNCO_13700 or BCPNCO_15220

3. 2-hydroxy-5-methyl-cis,cis-muconic semialdehyde:NAD+ 6-oxidoreductase (rxn03654_c0), EC 1.2.1.32
   H2O + NAD + 2-Hydroxy-5-methyl-cis,cis-muconic semialdehyde <-> 2 H+ + NADH + 2-Hydroxy-5-methyl-cis,cis-muconate  (cytosol)
   Genes: BCPNCO_18690

Genes: BCPNCO_13700, BCPNCO_15220, BCPNCO_18690